One subsystem of model_acaldus2 (ruirnunes/MicrobialCommunity), a genome-scale metabolic model of an organism or community that the file does not name: 91 reactions and 84 genes.

1. 2-Phospho-D-glycerate <=> Phosphoenolpyruvate + H2O, EC 4.2.1.11
   2-Phospho-D-glycerate ⇌ Phosphoenolpyruvate + H2O  (cytoplasmic)
   Genes: Atc_1827

2. ATP + Pyruvate + H2O <=> AMP + Phosphoenolpyruvate + Orthophosphate, EC 2.7.9.2
   ATP + H2O + Pyruvate ⇌ Phosphoenolpyruvate + AMP + Orthophosphate  (cytoplasmic)
   Genes: Atc_1330

3. H2O + Phosphoenolpyruvate + CO2 => Orthophosphate + Oxaloacetate, EC 4.1.1.31
   Phosphoenolpyruvate + CO2 + H2O → Orthophosphate + Oxaloacetate  (cytoplasmic)
   Genes: Atc_1791

4. Acetyl-CoA + H2O + Oxaloacetate => Citrate + CoA, EC 2.3.3.3, 2.3.3.1
   Oxaloacetate + H2O + Acetyl-CoA → CoA + Citrate  (cytoplasmic)
   Genes: Atc_0272

5. Citrate <=> cis-Aconitate + H2O, EC 4.2.1.3
   Citrate ⇌ cis-Aconitate + H2O  (cytoplasmic)
   Genes: Atc_2441

6. Isocitrate <=> cis-Aconitate + H2O, EC 4.2.1.3
   Isocitrate ⇌ cis-Aconitate + H2O  (cytoplasmic)
   Genes: Atc_2441

7. Oxaloacetate + L-Glutamate <=> L-Aspartate + 2-Oxoglutarate, EC 2.1.4.1
   Oxaloacetate + L-Glutamate ⇌ L-Aspartate + 2-Oxoglutarate  (cytoplasmic)

8. Oxalosuccinate <=> 2-Oxoglutarate + CO2, EC 1.1.1.42
   Oxalosuccinate ⇌ CO2 + 2-Oxoglutarate  (cytoplasmic)
   Genes: Atc_2440

9. L-Glutamine + 2-Oxoglutarate + NADPH + H+ => 2 L-Glutamate + NADP+, EC 1.4.1.13
   NADPH + L-Glutamine + 2-Oxoglutarate + H+ → NADP+ + 2 L-Glutamate  (cytoplasmic)
   Genes: Atc_1780 or Atc_1781

10. ATP + Ammonia + L-Glutamate => Orthophosphate + ADP + L-Glutamine, EC 6.3.1.2
   Ammonia + ATP + L-Glutamate → L-Glutamine + ADP + Orthophosphate  (cytoplasmic)
   Genes: Atc_1864 or Atc_0303 or Atc_0302

11. L-Alanine + 2-Oxoglutarate <=> Pyruvate + L-Glutamate, EC 2.6.1.2
   L-Alanine + 2-Oxoglutarate ⇌ L-Glutamate + Pyruvate  (cytoplasmic)
   Genes: Atc_0309

12. tRNA(Glu) + L-Glutamate + ATP => L-Glutamyl-tRNA(Glu) + Diphosphate + AMP, EC 6.1.1.17, 6.1.1.24
   ATP + tRNA(Glu) + L-Glutamate → Diphosphate + L-Glutamyl-tRNA(Glu) + AMP  (cytoplasmic)
   Genes: Atc_2443 or Atc_1428

13. L-Glutamyl-tRNA(Glu) + NADPH + H+ => (S)-4-Amino-5-oxopentanoate + tRNA(Glu) + NADP+, EC 1.2.1.70
   NADPH + L-Glutamyl-tRNA(Glu) + H+ → NADP+ + (S)-4-Amino-5-oxopentanoate + tRNA(Glu)  (cytoplasmic)
   Genes: Atc_0464

14. (S)-4-Amino-5-oxopentanoate => 5-Aminolevulinate, EC 2.6.1.43
   (S)-4-Amino-5-oxopentanoate → 5-Aminolevulinate  (cytoplasmic)

15. 2 5-Aminolevulinate => Porphobilinogen + 2 H2O, EC 4.2.1.24
   2 5-Aminolevulinate → 2 H2O + Porphobilinogen  (cytoplasmic)
   Genes: Atc_2809

16. 4 Porphobilinogen + H2O => Hydroxymethylbilane + 4 Ammonia, EC 2.5.1.61
   H2O + 4 Porphobilinogen → 4 Ammonia + Hydroxymethylbilane  (cytoplasmic)
   Genes: Atc_2807

17. Hydroxymethylbilane => Uroporphyrinogen III + H2O, EC 2.4.1.206
   Hydroxymethylbilane → Uroporphyrinogen III + H2O  (cytoplasmic)

18. L-Glutamate + NADP+ + H2O <=> 2-Oxoglutarate + Ammonia + NADPH + H+, EC 1.14.14.161
   NADP+ + L-Glutamate + H2O ⇌ NADPH + Ammonia + 2-Oxoglutarate + H+  (cytoplasmic)

19. Isocitrate + NADP+ <=> 2-Oxoglutarate + CO2 + NADPH + H+
   NADP+ + Isocitrate ⇌ NADPH + CO2 + 2-Oxoglutarate + H+  (cytoplasmic)

20. Pyruvate + CoA + NAD+ => Acetyl-CoA + CO2 + NADH + H+, EC 1.2.4.1, 2.3.1.12, 1.8.1.4
   CoA + NAD+ + Pyruvate → CO2 + NADH + Acetyl-CoA + H+  (cytoplasmic)
   Genes: Atc_1325 or Atc_1327 or Atc_2277 or Atc_0280 or Atc_0279 or Atc_1002 or Atc_0278 or Atc_1326

21. Acetyl-CoA + Orthophosphate <=> CoA + Acetyl phosphate, EC 2.3.1.8
   Orthophosphate + Acetyl-CoA ⇌ CoA + Acetyl phosphate  (cytoplasmic)
   Genes: Atc_1534

22. ATP + Acetate <=> ADP + Acetyl phosphate, EC 2.7.2.1, 2.7.2.15
   Acetate + ATP ⇌ ADP + Acetyl phosphate  (cytoplasmic)
   Genes: Atc_1324

23. ATP + Acetate + CoA <=> ADP + Acetyl-CoA + Orthophosphate, EC 6.2.1.13
   Acetate + CoA + ATP ⇌ ADP + Orthophosphate + Acetyl-CoA  (cytoplasmic)
   Genes: Atc_1528

24. Acetyl-CoA + L-Serine => CoA + O-Acetyl-L-serine, EC 2.3.1.30
   L-Serine + Acetyl-CoA → O-Acetyl-L-serine + CoA  (cytoplasmic)
   Genes: Atc_0825

25. O-Acetyl-L-serine + Hydrogen sulfide => L-Cysteine + Acetate, EC 2.5.1.65, 2.5.1.47
   O-Acetyl-L-serine + Hydrogen sulfide → L-Cysteine + Acetate  (cytoplasmic)
   Genes: Atc_2166 or Atc_0249

26. ATP + Acetyl-CoA + HCO3- => ADP + Orthophosphate + Malonyl-CoA, EC 6.4.1.2
   ATP + HCO3- + Acetyl-CoA + H+ → ADP + Orthophosphate + Malonyl-CoA  (cytoplasmic)
   Genes: Atc_2872

27. Acetaldehyde + CoA + NAD+ <=> Acetyl-CoA + NADH + H+, EC 1.2.1.10
   CoA + NAD+ + Acetaldehyde ⇌ NADH + Acetyl-CoA + H+  (cytoplasmic)
   Genes: Atc_0693

28. L-Aspartate 4-semialdehyde + Pyruvate => (2S,4S)-4-Hydroxy-2,3,4,5-tetrahydrodipicolinate + H2O, EC 4.3.3.7
   L-Aspartate 4-semialdehyde + Pyruvate → (2S,4S)-4-Hydroxy-2,3,4,5-tetrahydrodipicolinate + H2O  (cytoplasmic)
   Genes: Atc_2202

29. (2S,4S)-4-Hydroxy-2,3,4,5-tetrahydrodipicolinate + NADPH + H+ => 2,3,4,5-Tetrahydrodipicolinate + NADP+ + H2O, EC 1.17.1.8
   (2S,4S)-4-Hydroxy-2,3,4,5-tetrahydrodipicolinate + NADPH + H+ → NADP+ + 2,3,4,5-Tetrahydrodipicolinate + H2O  (cytoplasmic)
   Genes: Atc_2503

30. NADH + H+ + (2S,4S)-4-Hydroxy-2,3,4,5-tetrahydrodipicolinate => 2,3,4,5-Tetrahydrodipicolinate + H2O + NAD+, EC 1.17.1.8
   (2S,4S)-4-Hydroxy-2,3,4,5-tetrahydrodipicolinate + NADH + H+ → 2,3,4,5-Tetrahydrodipicolinate + NAD+ + H2O  (cytoplasmic)
   Genes: Atc_2503

31. ATP + L-Aspartate => ADP + 4-Phospho-L-aspartate, EC 2.7.2.4
   L-Aspartate + ATP → ADP + 4-Phospho-L-aspartate  (cytoplasmic)
   Genes: Atc_2450

32. 4-Phospho-L-aspartate + NADPH + H+ <=> L-Aspartate 4-semialdehyde + Orthophosphate + NADP+, EC 1.2.1.11
   NADPH + H+ + 4-Phospho-L-aspartate ⇌ NADP+ + L-Aspartate 4-semialdehyde + Orthophosphate  (cytoplasmic)
   Genes: Atc_2176

33. L-Aspartate 4-semialdehyde + NADPH + H+ => L-Homoserine + NADP+, EC 1.1.1.3
   NADPH + L-Aspartate 4-semialdehyde + H+ → L-Homoserine + NADP+  (cytoplasmic)
   Genes: Atc_0310

34. ATP + L-Homoserine => ADP + O-Phospho-L-homoserine, EC 2.7.1.39
   L-Homoserine + ATP → ADP + O-Phospho-L-homoserine  (cytoplasmic)
   Genes: Atc_2709

35. O-Phospho-L-homoserine + H2O => L-Threonine + Orthophosphate, EC 4.2.3.1
   H2O + O-Phospho-L-homoserine → L-Threonine + Orthophosphate  (cytoplasmic)
   Genes: Atc_0311

36. L-Threonine <=> Glycine + Acetaldehyde, EC 4.1.2.48, 4.1.2.5
   L-Threonine ⇌ Glycine + Acetaldehyde  (cytoplasmic)
   Genes: Atc_0579

37. L-Serine + 5,6,7,8-Tetrahydromethanopterin <=> 5,10-Methylenetetrahydromethanopterin + Glycine + H2O, EC 2.1.2.1
   L-Serine + 5,6,7,8-Tetrahydromethanopterin ⇌ Glycine + 5,10-Methylenetetrahydromethanopterin + H2O  (cytoplasmic)
   Genes: Atc_0579

38. 5,10-Methylenetetrahydrofolate + Glycine + H2O <=> Tetrahydrofolate + L-Serine, EC 2.1.2.1
   5,10-Methylenetetrahydrofolate + Glycine + H2O ⇌ L-Serine + Tetrahydrofolate  (cytoplasmic)
   Genes: Atc_0579

39. L-Aspartate 4-semialdehyde + NADH + H+ => L-Homoserine + NAD+, EC 1.1.1.3
   L-Aspartate 4-semialdehyde + NADH + H+ → L-Homoserine + NAD+  (cytoplasmic)
   Genes: Atc_0310

40. (S)-Malate + NAD+ <=> Oxaloacetate + NADH + H+, EC 1.1.1.37, 1.1.1.299
   (S)-Malate + NAD+ ⇌ Oxaloacetate + NADH + H+  (cytoplasmic)
   Genes: Atc_0814

41. ADP + Phosphoenolpyruvate => ATP + Pyruvate, EC 2.7.1.40
   ADP + Phosphoenolpyruvate → ATP + Pyruvate  (cytoplasmic)
   Genes: Atc_0074 or Atc_1530

42. Nitrite + 3 NADH + 3 H+ => Ammonia + 3 NAD+ + 2 H2O, EC 1.7.1.4, 1.7.1.15
   3 NADH + 3 H+ + Nitrite → Ammonia + 3 NAD+ + 2 H2O  (cytoplasmic)
   Genes: Atc_1126

43. ATP + alpha-D-Glucose => ADP + alpha-D-Glucose 6-phosphate
   alpha-D-Glucose + ATP → ADP + alpha-D-Glucose 6-phosphate  (cytoplasmic)

44. alpha-D-Glucose 6-phosphate <=> beta-D-Glucose 6-phosphate, EC 5.3.1.9, 5.1.3.15
   alpha-D-Glucose 6-phosphate ⇌ beta-D-Glucose 6-phosphate  (cytoplasmic)
   Genes: Atc_0449

45. beta-D-Glucose 6-phosphate <=> beta-D-Fructose 6-phosphate, EC 5.3.1.9
   beta-D-Glucose 6-phosphate ⇌ beta-D-Fructose 6-phosphate  (cytoplasmic)
   Genes: Atc_0449

46. alpha-D-Glucose 6-phosphate <=> beta-D-Fructose 6-phosphate, EC 5.3.1.9
   alpha-D-Glucose 6-phosphate ⇌ beta-D-Fructose 6-phosphate  (cytoplasmic)
   Genes: Atc_0449

47. beta-D-Fructose 6-phosphate + D-Glyceraldehyde 3-phosphate <=> D-Erythrose 4-phosphate + D-Xylulose 5-phosphate, EC 2.2.1.1
   D-Glyceraldehyde 3-phosphate + beta-D-Fructose 6-phosphate ⇌ D-Erythrose 4-phosphate + D-Xylulose 5-phosphate  (cytoplasmic)
   Genes: Atc_0071

48. D-Fructose 6-phosphate + D-Glyceraldehyde 3-phosphate <=> D-Erythrose 4-phosphate + D-Xylulose 5-phosphate, EC 2.2.1.1
   D-Glyceraldehyde 3-phosphate + D-Fructose 6-phosphate ⇌ D-Erythrose 4-phosphate + D-Xylulose 5-phosphate  (cytoplasmic)
   Genes: Atc_0071

49. Sedoheptulose 7-phosphate + D-Glyceraldehyde 3-phosphate <=> D-Erythrose 4-phosphate + beta-D-Fructose 6-phosphate, EC 2.5.1.54
   D-Glyceraldehyde 3-phosphate + Sedoheptulose 7-phosphate ⇌ D-Erythrose 4-phosphate + beta-D-Fructose 6-phosphate  (cytoplasmic)
   Genes: Atc_0410 or Atc_1390

50. D-Erythrose 4-phosphate + Glycerone phosphate <=> Sedoheptulose 1,7-bisphosphate, EC 4.1.2.13
   D-Erythrose 4-phosphate + Glycerone phosphate ⇌ Sedoheptulose 1,7-bisphosphate  (cytoplasmic)
   Genes: Atc_0075

51. Sedoheptulose 1,7-bisphosphate + H2O => Sedoheptulose 7-phosphate + Orthophosphate, EC 3.1.3.11, 3.1.3.37
   Sedoheptulose 1,7-bisphosphate + H2O → Sedoheptulose 7-phosphate + Orthophosphate  (cytoplasmic)
   Genes: Atc_2865 or Atc_0070 or Atc_0823

52. Sedoheptulose 7-phosphate + D-Glyceraldehyde 3-phosphate <=> D-Ribose 5-phosphate + D-Xylulose 5-phosphate, EC 2.2.1.1
   D-Glyceraldehyde 3-phosphate + Sedoheptulose 7-phosphate ⇌ D-Ribose 5-phosphate + D-Xylulose 5-phosphate  (cytoplasmic)
   Genes: Atc_0071

53. D-Ribose 5-phosphate <=> D-Ribulose 5-phosphate, EC 5.3.1.6
   D-Ribose 5-phosphate ⇌ D-Ribulose 5-phosphate  (cytoplasmic)
   Genes: Atc_0645

54. ATP + D-Ribulose 5-phosphate <=> ADP + D-Ribulose 1,5-bisphosphate, EC 2.7.1.19
   D-Ribulose 5-phosphate + ATP ⇌ D-Ribulose 1,5-bisphosphate + ADP  (cytoplasmic)
   Genes: Atc_0336

55. H2O + CO2 + D-Ribulose 1,5-bisphosphate => 2 3-Phospho-D-glycerate, EC 4.1.1.39
   D-Ribulose 1,5-bisphosphate + CO2 + H2O → 2 3-Phospho-D-glycerate  (cytoplasmic)
   Genes: Atc_1661 and Atc_0927

56. ATP + 3-Phospho-D-glycerate <=> ADP + 3-Phospho-D-glyceroyl phosphate, EC 2.7.2.3
   ATP + 3-Phospho-D-glycerate ⇌ 3-Phospho-D-glyceroyl phosphate + ADP  (cytoplasmic)
   Genes: Atc_0073

57. NADH + H+ + 3-Phospho-D-glyceroyl phosphate <=> Orthophosphate + NAD+ + D-Glyceraldehyde 3-phosphate, EC 1.2.1.59, 1.2.1.12
   3-Phospho-D-glyceroyl phosphate + NADH + H+ ⇌ D-Glyceraldehyde 3-phosphate + Orthophosphate + NAD+  (cytoplasmic)
   Genes: Atc_0072

58. D-Glyceraldehyde 3-phosphate <=> Glycerone phosphate, EC 5.3.1.1
   D-Glyceraldehyde 3-phosphate ⇌ Glycerone phosphate  (cytoplasmic)
   Genes: Atc_2535

59. Glycerone phosphate + D-Glyceraldehyde 3-phosphate <=> D-Fructose 1,6-bisphosphate, EC 4.1.2.13
   D-Glyceraldehyde 3-phosphate + Glycerone phosphate ⇌ D-Fructose 1,6-bisphosphate  (cytoplasmic)
   Genes: Atc_0075

60. D-Fructose 1,6-bisphosphate + H2O => D-Fructose 6-phosphate + Orthophosphate, EC 3.1.3.11
   D-Fructose 1,6-bisphosphate + H2O → Orthophosphate + D-Fructose 6-phosphate  (cytoplasmic)
   Genes: Atc_0070 or Atc_2865

61. ATP + D-Fructose 6-phosphate => ADP + D-Fructose 1,6-bisphosphate, EC 4.1.1.1
   ATP + D-Fructose 6-phosphate → ADP + D-Fructose 1,6-bisphosphate  (cytoplasmic)

62. beta-D-Fructose 1,6-bisphosphate <=> Glycerone phosphate + D-Glyceraldehyde 3-phosphate, EC 4.1.2.13
   beta-D-Fructose 1,6-bisphosphate ⇌ D-Glyceraldehyde 3-phosphate + Glycerone phosphate  (cytoplasmic)
   Genes: Atc_1531 or Atc_0075

63. 2-Phospho-D-glycerate <=> 3-Phospho-D-glycerate, EC 5.4.2.12, 5.4.2.11
   2-Phospho-D-glycerate ⇌ 3-Phospho-D-glycerate  (cytoplasmic)
   Genes: Atc_2668 or Atc_1329

64. D-Xylulose 5-phosphate <=> D-Ribulose 5-phosphate, EC 5.1.3.1
   D-Xylulose 5-phosphate ⇌ D-Ribulose 5-phosphate  (cytoplasmic)
   Genes: Atc_0077

65. ATP + D-Ribose 5-phosphate <=> AMP + 5-Phospho-alpha-D-ribose 1-diphosphate, EC 2.7.6.1
   D-Ribose 5-phosphate + ATP ⇌ AMP + 5-Phospho-alpha-D-ribose 1-diphosphate  (cytoplasmic)
   Genes: Atc_0459

66. ATP + beta-D-Fructose 6-phosphate => ADP + beta-D-Fructose 1,6-bisphosphate, EC 2.7.1.11
   ATP + beta-D-Fructose 6-phosphate → ADP + beta-D-Fructose 1,6-bisphosphate  (cytoplasmic)
   Genes: Atc_1533

67. beta-D-Fructose 1,6-bisphosphate + H2O => beta-D-Fructose 6-phosphate + Orthophosphate, EC 3.1.3.11
   H2O + beta-D-Fructose 1,6-bisphosphate → Orthophosphate + beta-D-Fructose 6-phosphate  (cytoplasmic)
   Genes: Atc_2865 or Atc_0823 or Atc_0070

68. beta-D-Glucose 6-phosphate + NADP+ => D-Glucono-1,5-lactone 6-phosphate + NADPH + H+, EC 1.1.1.49, 1.1.1.363
   NADP+ + beta-D-Glucose 6-phosphate → D-Glucono-1,5-lactone 6-phosphate + NADPH + H+  (cytoplasmic)
   Genes: Atc_0952

69. D-Glucono-1,5-lactone 6-phosphate + H2O => 6-Phospho-D-gluconate, EC 3.1.1.31
   D-Glucono-1,5-lactone 6-phosphate + H2O → 6-Phospho-D-gluconate  (cytoplasmic)
   Genes: Atc_0250

70. 6-Phospho-D-gluconate + NADP+ => D-Ribulose 5-phosphate + CO2 + NADPH + H+, EC 1.1.1.44, 1.1.1.351
   NADP+ + 6-Phospho-D-gluconate → D-Ribulose 5-phosphate + NADPH + CO2 + H+  (cytoplasmic)
   Genes: Atc_0953

71. D-Glucose 1-phosphate <=> alpha-D-Glucose 6-phosphate, EC 5.4.2.2, 5.4.2.5
   D-Glucose 1-phosphate ⇌ alpha-D-Glucose 6-phosphate  (cytoplasmic)
   Genes: Atc_0564

72. NADPH + CO2 + H+ <=> NADP+ + Formate, EC 1.17.1.10
   NADPH + CO2 + H+ ⇌ NADP+ + Formate  (cytoplasmic)
   Genes: Atc_1650

73. 5-Methyltetrahydrofolate + NADP+ <=> 5,10-Methylenetetrahydrofolate + NADPH + H+, EC 1.5.1.20
   NADP+ + 5-Methyltetrahydrofolate ⇌ 5,10-Methylenetetrahydrofolate + NADPH + H+  (cytoplasmic)
   Genes: Atc_0335

74. 5-Methyltetrahydrofolate + NAD+ <=> 5,10-Methylenetetrahydrofolate + NADH + H+, EC 1.5.1.20
   5-Methyltetrahydrofolate + NAD+ ⇌ 5,10-Methylenetetrahydrofolate + NADH + H+  (cytoplasmic)
   Genes: Atc_0335

75. 5,10-Methylenetetrahydrofolate + NADP+ <=> 5,10-Methenyltetrahydrofolate + NADPH, EC 1.5.1.5
   5,10-Methylenetetrahydrofolate + NADP+ ⇌ NADPH + 5,10-Methenyltetrahydrofolate  (cytoplasmic)
   Genes: Atc_2145

76. 5,10-Methenyltetrahydrofolate + H2O <=> 10-Formyltetrahydrofolate + H+, EC 3.5.4.9
   5,10-Methenyltetrahydrofolate + H2O ⇌ 10-Formyltetrahydrofolate + H+  (cytoplasmic)
   Genes: Atc_2145

77. (S)-Malate <=> Fumarate + H2O, EC 4.2.1.2
   (S)-Malate ⇌ Fumarate + H2O  (cytoplasmic)
   Genes: Atc_0409

78. Isocitrate + NADP+ <=> Oxalosuccinate + NADPH + H+, EC 3.5.4.13
   NADP+ + Isocitrate ⇌ Oxalosuccinate + NADPH + H+  (cytoplasmic)
   Genes: Atc_2500

79. LL-2,6-Diaminoheptanedioate <=> meso-2,6-Diaminoheptanedioate, EC 5.1.1.7
   LL-2,6-Diaminoheptanedioate ⇌ meso-2,6-Diaminoheptanedioate  (cytoplasmic)
   Genes: Atc_0482

80. meso-2,6-Diaminoheptanedioate => L-Lysine + CO2, EC 4.1.1.20
   meso-2,6-Diaminoheptanedioate → L-Lysine + CO2  (cytoplasmic)
   Genes: Atc_2704

81. S-Sulfanylglutathione + Oxygen + H2O => Glutathione + Sulfite, EC 1.13.11.18
   Oxygen + S-Sulfanylglutathione + H2O → Sulfite + Glutathione  (cytoplasmic)
   Genes: Atc_2599

82. AMP + Sulfite + FAD <=> Adenylyl sulfate + FADH2, EC 1.8.99.2
   FAD + AMP + Sulfite ⇌ FADH2 + Adenylyl sulfate  (cytoplasmic)
   Genes: Atc_3p19

83. Diphosphate + Adenylyl sulfate <=> ATP + Sulfate, EC 2.7.7.4
   Diphosphate + Adenylyl sulfate ⇌ ATP + Sulfate  (cytoplasmic)
   Genes: Atc_2207

84. Glyoxylate + NADPH + H+ => Glycolate + NADP+, EC 1.1.1.79
   Glyoxylate + NADPH + H+ → NADP+ + Glycolate  (cytoplasmic)
   Genes: Atc_0484

85. Orthophosphate + ADP + Succinyl-CoA <=> ATP + CoA + Succinate, EC 6.2.1.5
   Succinyl-CoA + ADP + Orthophosphate ⇌ Succinate + CoA + ATP  (cytoplasmic)
   Genes: Atc_2437 and Atc_2439

86. Glycolaldehyde + NAD+ + H2O => Glycolate + NADH + H+, EC 1.2.1.21
   Glycolaldehyde + NAD+ + H2O → Glycolate + NADH + H+  (cytoplasmic)

87. 4 Sulfur + 4 H2O + Oxygen => 2 Hydrogen sulfide + 2 Sulfite, EC 1.13.11.55
   Oxygen + 4 H2O + 4 Sulfur → 2 Sulfite + 2 Hydrogen sulfide  (cytoplasmic)

88. Sulfur (cytop) + 4 H+ (perip) + 2 Ferrocytochrome c (cytop) <=> 2 H+ (cytop) + Hydrogen sulfide (cytop) + 2 Ferricytochrome c (cytop), EC 1.8.2.3
   2 Ferrocytochrome c [cytoplasmic] + 4 H+ [periplasmic] + Sulfur [cytoplasmic] ⇌ 2 Ferricytochrome c [cytoplasmic] + 2 H+ [cytoplasmic] + Hydrogen sulfide [cytoplasmic]

89. Thiosulfate (cytop) + 5 H2O (cytop) + 8 Ferricytochrome c (cytop) => 2 Sulfate (cytop) + 7 H+ (perip) + 8 Ferrocytochrome c (cytop)
   8 Ferricytochrome c [cytoplasmic] + Thiosulfate [cytoplasmic] + 5 H2O [cytoplasmic] → 8 Ferrocytochrome c [cytoplasmic] + 7 H+ [periplasmic] + 2 Sulfate [cytoplasmic]

90. Tetrathionate + H2O => Thiosulfate + Sulfate + sulfur + H
   Tetrathionate + H2O → Thiosulfate + H+ + Sulfate + Sulfur  (cytoplasmic)

91. 2 Thiosulfate + Ubiquinone-8 + 2 H+ => Tetrathionate + Ubiquinol-8, EC 1.8.5.2
   Ubiquinone-8 + 2 Thiosulfate + 2 H+ → Tetrathionate + Ubiquinol-8  (cytoplasmic)
   Genes: Atc_1596

Subsystem: Microbial metabolism in diverse environments